Gut microbiome atlas model msp_0546: Nicotinate and nicotinamide metabolism
Organism: [Clostridium] sp. CAG:245 & CIM:MAG 941 (metagenomic species pangenome msp_0546)
9 reactions.
The model file names no subsystems; reactions are grouped by the subsystem or pathway that their identifiers have in BiGG, VMH, KEGG or MetaCyc, so a group may be only a fragment of its pathway.

reaction | equation | compartment | EC | gene rule | PMID
ATP:nicotinamide-nucleotide adenylyltransferase | ATP + Nicotinamide ribonucleotide ⇌ NAD + PPi | cytosol | 2.7.7.1, 2.7.7.18 | - | -
Nicotinamide-D-ribonucleotide amidohydrolase | H2O + Nicotinamide ribonucleotide → NH3 + Nicotinate ribonucleotide | cytosol | 3.5.1.42 | - | -
Nicotinate D-ribonucleotide:pyrophosphate phosphoribosyltransferase | PPi + Nicotinate ribonucleotide ⇌ H+ + PRPP + Niacin | cytosol | 2.4.2.11 | - | -
Nicotinate D-ribonucleoside:orthophosphate ribosyltransferase | Phosphate + Nicotinate D-ribonucleoside ⇌ Niacin + Ribose 1-phosphate | cytosol | 2.4.2.1 | - | -
N-Ribosylnicotinamide:orthophosphate ribosyltransferase | Phosphate + N-Ribosylnicotinamide ⇌ Nicotinamide + Ribose 1-phosphate | cytosol | 2.4.2.1 | - | -
ATP:nicotinamide-nucleotide adenylyltransferase | ATP + Nicotinate ribonucleotide ⇌ PPi + Deamido-NAD | cytosol | 2.7.7.1, 2.7.7.18 | - | -
Deamido-NAD+:L-glutamine amido-ligase (AMP-forming) | H2O + ATP + L-Glutamine + Deamido-NAD → NAD + PPi + AMP + L-Glutamate | cytosol | 6.3.5.1 | - | -
Nicotinate D-ribonucleotide phosphohydrolase | H2O + Nicotinate ribonucleotide → Phosphate + H+ + Nicotinate D-ribonucleoside | cytosol | 3.1.3.5 | - | -
Nicotinamide ribonucleotide phosphohydrolase | H2O + Nicotinamide ribonucleotide → Phosphate + H+ + N-Ribosylnicotinamide | cytosol | 3.1.3.5 | - | -